One subsystem of Path2Models BMID000000140315, a genome-scale metabolic model of Buchnera aphidicola subsp. Acyrthosiphon pisum (strain JF98): 11 reactions and 9 genes.
The model assigns no subsystems; reactions are grouped by the KEGG pathway of their KEGG reaction, so a group may be only a fragment of its pathway. Arrows are two-way because the pipeline did not curate directions.

1. dethiobiotin:sulfur sulfurtransferase, EC 2.8.1.6
   2 H(+) + dethiobiotin(1-) + 2 S-adenosyl-L-methionine + 2 e(-) + a sulfur acceptor ⇌ biotin + 2 5'-deoxyadenosine + 2 L-methionine zwitterion  (intracellular)
   Genes: CWU_01895

2. 7,8-Diaminononanoate:carbon-dioxide cyclo-ligase, EC 6.3.3.3
   3 H(+) + dethiobiotin(1-) + ADP + phosphate ⇌ 7,8-diaminononanoate cation + CO(2) + ATP  (intracellular)
   Genes: CWU_01890 or MetaCyc_BU290_MONOMER

3. glutaryl-[acp]-methyl-ester:malonyl-[acyl-carrier protein] C-acyltransferase (decarboxylating), EC 2.3.1.179, 2.3.1.41
   CO(2) + holo-[acyl-carrier protein] + 3-Ketopimeloyl-[acp] methyl ester ⇌ carboxyacetyl-[acyl-carrier protein] + Glutaryl-[acp] methyl ester  (intracellular)
   Genes: CWU_00560

4. glutaryl-[acp]-methyl-ester:NADP+ oxidoreductase, EC 1.3.1.10
   H(+) + NADPH + Enoylglutaryl-[acp] methyl ester ⇌ NADP(+) + Glutaryl-[acp] methyl ester  (intracellular)
   Genes: CWU_01735

5. 3-hydroxyglutaryl-[acp]-methyl-ester:NADP+ oxidoreductase, EC 1.1.1.100
   H(+) + NADPH + 3-Ketoglutaryl-[acp] methyl ester ⇌ NADP(+) + 3-Hydroxyglutaryl-[acp] methyl ester  (intracellular)
   Genes: CWU_02285

6. 3-hydroxyglutaryl-[acp]-methyl-ester hydro-lyase, EC 4.2.1.59
   H2O + Enoylglutaryl-[acp] methyl ester ⇌ 3-Hydroxyglutaryl-[acp] methyl ester  (intracellular)
   Genes: CWU_01570

7. 3-hydroxypimeloyl-[acp]-methyl-ester:NADP+ oxidoreductase, EC 1.1.1.100
   H(+) + NADPH + 3-Ketopimeloyl-[acp] methyl ester ⇌ NADP(+) + 3-Hydroxypimeloyl-[acp] methyl ester  (intracellular)
   Genes: CWU_02285

8. 3-hydroxypimeloyl-[acp]-methyl-ester hydro-lyase, EC 4.2.1.59
   H2O + Enoylpimeloyl-[acp] methyl ester ⇌ 3-Hydroxypimeloyl-[acp] methyl ester  (intracellular)
   Genes: CWU_01570

9. pimelyl-[acyl-carrier protein]-methyl-ester:NADP+ oxidoreductase, EC 1.3.1.10
   H(+) + NADPH + Enoylpimeloyl-[acp] methyl ester ⇌ Pimelyl-[acyl-carrier protein] methyl ester + NADP(+)  (intracellular)
   Genes: CWU_01735

10. malonyl-[acyl-carrier protein]-methyl-ester:malonyl-[acyl-carrier protein] C-acyltransferase, EC 2.3.1.179, 2.3.1.41
   CO(2) + holo-[acyl-carrier protein] + 3-Ketoglutaryl-[acp] methyl ester ⇌ carboxyacetyl-[acyl-carrier protein] + Malonyl-[acp] methyl ester  (intracellular)
   Genes: CWU_00560

11. S-Adenosyl-L-methionine:8-amino-7-oxononanoate aminotransferase, EC 2.6.1.62
   8-amino-7-oxononanoic acid zwitterion + S-adenosyl-L-methionine ⇌ 7,8-diaminononanoate cation + S-adenosyl-4-methylthio-2-oxobutanoate  (intracellular)
   Genes: CWU_01900 or MetaCyc_BU292_MONOMER

Subsystem: Biotin metabolism